Aminobenzoate degradation - Yersinia pestis Nepal516 (biovar Antiqua)
KEGG pathway ypn00627
Organism: Yersinia pestis Nepal516 (biovar Antiqua) (Prokaryotes > Bacteria > Enterobacteria > Yersinia)
The steps and any description are KEGG's general ones. This genome's genes are matched to them by orthology.
Class: Metabolism > Xenobiotics biodegradation and metabolism

Reactions
  Benzoyl phosphate => Benzoate. Benzoyl phosphate + H2O <=> Benzoate + Orthophosphate (R01421, EC 3.6.1.7). Catalysed by acylphosphatase: YPN_2533.
  Phenol => 4-Hydroxybenzoate. 4-Hydroxybenzoate <=> Phenol + CO2 (R01238, EC 4.1.1.61). Catalysed by flavin prenyltransferase: YPN_2174.
